indole-3-acetate inactivation II in an organism or community that the file does not name
Subsystem of capricolum_protein (tomstoten/bionetwork_project), a genome-scale metabolic model of an organism or community that the file does not name. It holds 1 reaction.
The model file names no subsystems; reactions are grouped by the subsystem or pathway that their identifiers have in BiGG, VMH, KEGG or MetaCyc, so a group may be only a fragment of its pathway.

Boundary reactions, cytosol, both ways: (2S)-2-[2-(1H-indol-3-yl)acetamido]butanedioate.